Porphyrin metabolism - Methanonatronarchaeum sp. AMET6-2
KEGG pathway meam00860
Organism: Methanonatronarchaeum sp. AMET6-2 (Prokaryotes > Archaea > Methanobacteriota > Methanonatronarchaeum)
Genes are placed on KEGG's reference pathway by orthology. The organism may not use every step.
Class: Metabolism > Metabolism of cofactors and vitamins

Porphyrins are a group of chemical compounds with the backbone ring structure consisting of four linked pyrrole units. Metal complexes of porphyrins, as well as those of corrinoids with the one-carbon shorter ring structure, play important biological roles. They include iron-containing heme, magnesium-containing chlorophyll, nickel-containing coenzyme F430 and cobalt-containing cobamide (such as vitamin B12 coenzyme) as shown in this map.

## Coenzyme F430 biosynthesis, sirohydrochlorin => coenzyme F430 (module M00836, complete in this genome)
Step 1: Sirohydrochlorin => Nickel-sirohydrochlorin. Sirohydrochlorin + Nickel(2+) <=> Nickel-sirohydrochlorin + 2 H+ (R11626, EC 4.99.1.11). Catalysed by sirohydrochlorin cobalto/nickelchelatase: cfbA (MU439_05090).
Step 2: Nickel-sirohydrochlorin => Nickel-sirohydrochlorin a,c-diamide. Nickel-sirohydrochlorin + 2 ATP + 2 L-Glutamine + 2 H2O <=> Nickel-sirohydrochlorin a,c-diamide + 2 ADP + 2 L-Glutamate + 2 Orthophosphate (R11627, EC 6.3.5.12). Catalysed by Ni-sirohydrochlorin a,c-diamide synthase: cfbB (MU439_05070).
Step 3: Nickel-sirohydrochlorin a,c-diamide => 15,17(3)-Seco-F430-17(3)-acid. ATP + Nickel-sirohydrochlorin a,c-diamide + 3 Reduced acceptor + H2O <=> ADP + Orthophosphate + 15,17(3)-Seco-F430-17(3)-acid + 3 Acceptor (R11628, EC 6.3.3.7). Catalysed by Ni-sirohydrochlorin a,c-diamide reductive cyclase subunit CfbC: MU439_05075; Ni-sirohydrochlorin a,c-diamide reductive cyclase subunit CfbD: cfbD (MU439_05080).
Step 4: 15,17(3)-Seco-F430-17(3)-acid => Coenzyme F430. 15,17(3)-Seco-F430-17(3)-acid + ATP <=> Coenzyme F430 + ADP + Orthophosphate (R11629, EC 6.4.1.9). Catalysed by coenzyme F430 synthetase: MU439_05085.

## Heme biosynthesis, archaea, siroheme => heme (module M00847, complete in this genome)
Step 1: Siroheme => 12,18-Didecarboxysiroheme. Siroheme <=> 12,18-Didecarboxysiroheme + 2 CO2 (R12000, EC 4.1.1.111). Catalysed by siroheme decarboxylase: MU439_05275, MU439_05280.
Step 2: 12,18-Didecarboxysiroheme <=> Fe-coproporphyrin III (R12001). Catalysed by Fe-coproporphyrin III synthase: MU439_05255.
Step 3: Fe-coproporphyrin III => Heme. Fe-coproporphyrin III + 2 S-Adenosyl-L-methionine <=> Heme + 2 CO2 + 2 5'-Deoxyadenosine + 2 L-Methionine (R12002, EC 1.3.98.6). Catalysed by AdoMet-dependent heme synthase: ahbD (MU439_02535).

## Cobalamin biosynthesis, anaerobic, uroporphyrinogen III => sirohydrochlorin => cobyrinate a,c-diamide (module M00924, partly present)
Step 1: Uroporphyrinogen III => Precorrin 2. 2 S-Adenosyl-L-methionine + Uroporphyrinogen III <=> 2 S-Adenosyl-L-homocysteine + Precorrin 2 (R03194, EC 2.1.1.107). Catalysed by uroporphyrin-III C-methyltransferase: cobA (MU439_01365).
Step 2: Precorrin 2 => Sirohydrochlorin. Precorrin 2 + NAD+ <=> Sirohydrochlorin + NADH + H+ (R03947, EC 1.3.1.76). Catalysed by precorrin-2 dehydrogenase: MU439_05270.
Step 3: Sirohydrochlorin => Cobalt-sirohydrochlorin. Sirohydrochlorin + Cobalt ion <=> Cobalt-sirohydrochlorin + 2 H+ (R05807, EC 4.99.1.3). Catalysed by sirohydrochlorin cobalto/nickelchelatase: cfbA.
Step 4: Cobalt-sirohydrochlorin => Cobalt-factor III. Cobalt-sirohydrochlorin + S-Adenosyl-L-methionine <=> Cobalt-factor III + S-Adenosyl-L-homocysteine (R05808, EC 2.1.1.151). Catalysed by precorrin-2/cobalt-factor-2 C20-methyltransferase: MU439_00125.
Step 5: Cobalt-factor III => Cobalt-precorrin 4. S-Adenosyl-L-methionine + Cobalt-factor III + Reduced acceptor <=> S-Adenosyl-L-homocysteine + Cobalt-precorrin 4 + Acceptor (R11580, EC 2.1.1.272). Catalysed by precorrin-3B C17-methyltransferase / cobalt-factor III methyltransferase: cobJ (MU439_00110).
Step 6: Cobalt-precorrin 4 => Cobalt-precorrin 5A. Cobalt-precorrin 4 + S-Adenosyl-L-methionine <=> Cobalt-precorrin 5A + S-Adenosyl-L-homocysteine (R05810, EC 2.1.1.271). Catalysed by precorrin-4/cobalt-precorrin-4 C11-methyltransferase: cobM (MU439_00120).
Step 7: Cobalt-precorrin 5A => Cobalt-precorrin 5B. Cobalt-precorrin 5A + H2O <=> Cobalt-precorrin 5B + Acetaldehyde (R07772, EC 3.7.1.12). Catalysed by cobalt-precorrin 5A hydrolase: cbiG (MU439_00115).
Step 8: Cobalt-precorrin 5B => Cobalt-precorrin 6. Cobalt-precorrin 5B + S-Adenosyl-L-methionine <=> Cobalt-precorrin 6 + S-Adenosyl-L-homocysteine (R07773, EC 2.1.1.195). Catalysed by cobalt-precorrin-5B (C1)-methyltransferase: MU439_00100.
Step 9: Cobalt-precorrin 6 => Cobalt-dihydro-precorrin 6. Reaction R05812. No gene is listed for this step.
Step 10: Cobalt-dihydro-precorrin 6 => Cobalt-precorrin 7. Cobalt-dihydro-precorrin 6 + S-Adenosyl-L-methionine <=> Cobalt-precorrin 7 + S-Adenosyl-L-homocysteine + CO2 (R07774, EC 2.1.1.196). Catalysed by cobalt-precorrin-6B (C15)-methyltransferase: MU439_00130.
Step 11: Cobalt-precorrin 7 => Cobalt-precorrin 8. Cobalt-precorrin 7 + S-Adenosyl-L-methionine <=> Cobalt-precorrin 8 + S-Adenosyl-L-homocysteine (R07775, EC 2.1.1.289). Catalysed by cobalt-precorrin-7 (C5)-methyltransferase: MU439_00095.
Step 12: Cobalt-precorrin 8 <=> Cobyrinate (R05814, EC 5.4.99.60). Catalysed by precorrin-8X/cobalt-precorrin-8 methylmutase: MU439_00105.
Step 13: Cobyrinate => Cob(II)yrinate a,c diamide. Cobyrinate + 2 L-Glutamine + 2 ATP + 2 H2O <=> Cob(II)yrinate a,c diamide + 2 L-Glutamate + 2 ADP + 2 Orthophosphate (R05815, EC 6.3.5.11). Catalysed by cobyrinic acid a,c-diamide synthase: cobB (MU439_02400).

## Heme biosynthesis, plants and bacteria, glutamate => heme (module M00121, partly present)
Step 1: L-Glutamate => L-Glutamyl-tRNA(Glu). tRNA(Glu) + L-Glutamate + ATP <=> L-Glutamyl-tRNA(Glu) + Diphosphate + AMP (R05578, EC 6.1.1.17). Catalysed by glutamyl-tRNA synthetase: MU439_03010.
Step 2: L-Glutamyl-tRNA(Glu) => (S)-4-Amino-5-oxopentanoate. L-Glutamyl-tRNA(Glu) + NADPH + H+ <=> (S)-4-Amino-5-oxopentanoate + tRNA(Glu) + NADP+ (R04109, EC 1.2.1.70). Catalysed by glutamyl-tRNA reductase: hemA (MU439_05265).
Step 3: (S)-4-Amino-5-oxopentanoate => 5-Aminolevulinate. 5-Aminolevulinate <=> (S)-4-Amino-5-oxopentanoate (R02272, EC 5.4.3.8). Catalysed by glutamate-1-semialdehyde 2,1-aminomutase: hemL (MU439_01375).
Step 4: 5-Aminolevulinate => Porphobilinogen. 2 5-Aminolevulinate <=> Porphobilinogen + 2 H2O (R00036, EC 4.2.1.24). Catalysed by porphobilinogen synthase: hemB (MU439_06000).
Step 5: Porphobilinogen => Hydroxymethylbilane. 4 Porphobilinogen + H2O <=> Hydroxymethylbilane + 4 Ammonia (R00084, EC 2.5.1.61). Catalysed by hydroxymethylbilane synthase: hemC (MU439_01370).
Step 6: Hydroxymethylbilane => Uroporphyrinogen III. Hydroxymethylbilane <=> Uroporphyrinogen III + H2O (R03165, EC 4.2.1.75). Catalysed by uroporphyrinogen-III synthase: MU439_05260.
Step 7: Uroporphyrinogen III => Coproporphyrinogen III. Reaction R03197. No gene is listed for this step.
Step 8: Coproporphyrinogen III => Protoporphyrinogen IX. Reaction R03220 or R06895. No gene is listed for this step.
Step 9: Protoporphyrinogen IX => Protoporphyrin. Protoporphyrinogen IX + 3 Quinone <=> Protoporphyrin + 3 Hydroquinone (R09489, EC 1.3.5.3). Catalysed by menaquinone-dependent protoporphyrinogen oxidase: MU439_04430.
Step 10: Protoporphyrin => Heme. Reaction R00310. No gene is listed for this step.

## Cobalamin biosynthesis, cobyrinate a,c-diamide => cobalamin (module M00122, partly present)
Step 1: Cob(II)yrinate a,c diamide => Adenosyl cobyrinate a,c diamide. 2 ATP + 2 Cob(II)yrinate a,c diamide + [Reduced NADPH---hemoprotein reductase] <=> 2 Triphosphate + 2 Adenosyl cobyrinate a,c diamide + [Oxidized NADPH---hemoprotein reductase] (R12184, EC 2.5.1.17). Catalysed by cob(I)alamin adenosyltransferase: MU439_00670.
Step 2: Adenosyl cobyrinate a,c diamide => Adenosyl cobyrinate hexaamide. Adenosyl cobyrinate a,c diamide + 4 L-Glutamine + 4 ATP + 4 H2O <=> Adenosyl cobyrinate hexaamide + 4 L-Glutamate + 4 Orthophosphate + 4 ADP (R05225, EC 6.3.5.10). Catalysed by adenosylcobyric acid synthase: MU439_00365.
Step 3: Adenosyl cobyrinate hexaamide => Adenosyl cobinamide. ATP + Adenosyl cobyrinate hexaamide + (R)-1-Aminopropan-2-ol <=> ADP + Orthophosphate + Adenosyl cobinamide (R07302, EC 6.3.1.10). Catalysed by adenosylcobinamide-phosphate synthase: MU439_06125.
Step 4: Adenosyl cobinamide => Adenosyl cobinamide phosphate. Reaction R05221 or R06558. No gene is listed for this step.
* Alternative to steps 3-4: Adenosyl cobyrinate hexaamide => Adenosyl cobinamide phosphate. Adenosyl cobyrinate hexaamide + D-1-Aminopropan-2-ol O-phosphate + ATP <=> Adenosyl cobinamide phosphate + ADP + Orthophosphate (R06529, EC 6.3.1.10). Catalysed by adenosylcobinamide-phosphate synthase: MU439_06125.
Step 5: Adenosyl cobinamide phosphate => Adenosine-GDP-cobinamide. Adenosyl cobinamide phosphate + GTP <=> Adenosine-GDP-cobinamide + Diphosphate (R05222, EC 2.7.7.62). Catalysed by adenosylcobinamide-phosphate guanylyltransferase: MU439_00655.
Step 6: New starting compound: Dimethylbenzimidazole => N1-(5-Phospho-alpha-D-ribosyl)-5,6-dimethylbenzimidazole. Nicotinate D-ribonucleotide + Dimethylbenzimidazole <=> Nicotinate + N1-(5-Phospho-alpha-D-ribosyl)-5,6-dimethylbenzimidazole + H+ (R04148, EC 2.4.2.21). Catalysed by nicotinate-nucleotide--dimethylbenzimidazole phosphoribosyltransferase: cobT (MU439_06335).
Step 7: N1-(5-Phospho-alpha-D-ribosyl)-5,6-dimethylbenzimidazole => alpha-Ribazole. Reaction R04594. No gene is listed for this step.
Step 8: Adenosine-GDP-cobinamide + alpha-Ribazole => Cobamide coenzyme. Cobamide coenzyme + GMP <=> Adenosine-GDP-cobinamide + alpha-Ribazole (R05223, EC 2.7.8.26). Catalysed by adenosylcobinamide-GDP ribazoletransferase: cobS (MU439_00650).

## Cobalamin biosynthesis, aerobic, uroporphyrinogen III => precorrin 2 => cobyrinate a,c-diamide (module M00925, partly present)
Step 1: Uroporphyrinogen III => Precorrin 2. Reaction R03194 (cobA), as in step 1 of module M00924.
Step 2: Precorrin 2 => Precorrin 3A. S-Adenosyl-L-methionine + Precorrin 2 <=> S-Adenosyl-L-homocysteine + Precorrin 3A + H+ (R03948, EC 2.1.1.130). Catalysed by precorrin-2/cobalt-factor-2 C20-methyltransferase: MU439_00125.
Step 3: Precorrin 3A => Precorrin 3B. Reaction R05217. No gene is listed for this step.
Step 4: Precorrin 3B => Precorrin 4. S-Adenosyl-L-methionine + Precorrin 3B <=> S-Adenosyl-L-homocysteine + Precorrin 4 (R05180, EC 2.1.1.131). Catalysed by precorrin-3B C17-methyltransferase / cobalt-factor III methyltransferase: cobJ.
Step 5: Precorrin 4 => Precorrin 5. S-Adenosyl-L-methionine + Precorrin 4 <=> S-Adenosyl-L-homocysteine + Precorrin 5 (R05181, EC 2.1.1.133). Catalysed by precorrin-4/cobalt-precorrin-4 C11-methyltransferase: cobM.
Step 6: Precorrin 5 => Precorrin 6X. Reaction R05219. No gene is listed for this step.
Step 7: Precorrin 6X => Precorrin 6Y. Reaction R05150. No gene is listed for this step.
Step 8: Precorrin 6Y => Precorrin 8X. Reaction R05149. No gene is listed for this step.
Step 9: Precorrin 8X <=> Hydrogenobyrinate (R05177, EC 5.4.99.61). Catalysed by precorrin-8X/cobalt-precorrin-8 methylmutase: MU439_00105.
Step 10: Hydrogenobyrinate => Hydrogenobyrinate a,c diamide. Hydrogenobyrinate + 2 L-Glutamine + 2 ATP + 2 H2O <=> Hydrogenobyrinate a,c diamide + 2 Orthophosphate + 2 L-Glutamate + 2 ADP (R05224, EC 6.3.5.9). Catalysed by cobyrinic acid a,c-diamide synthase: cobB.
Step 11: Hydrogenobyrinate a,c diamide => Cob(II)yrinate a,c diamide. Reaction R05227. No gene is listed for this step.

## Further reactions
* Cob(I)yrinate a,c diamide => Adenosyl cobyrinate a,c diamide. Cob(I)yrinate a,c diamide + ATP <=> Adenosyl cobyrinate a,c diamide + Triphosphate (R05220, EC 2.5.1.17). Catalysed by cob(I)alamin adenosyltransferase: MU439_00670.
* Heme => Heme O. Heme + H2O + trans,trans-Farnesyl diphosphate <=> Heme O + Diphosphate (R07411, EC 2.5.1.141). Catalysed by heme o synthase: MU439_01170.
* Cob(I)alamin => Cobamide coenzyme. ATP + Cob(I)alamin <=> Triphosphate + Cobamide coenzyme (R01492, EC 2.5.1.17). Catalysed by cob(I)alamin adenosyltransferase: MU439_00670.
* Cobinamide => Adenosyl cobinamide. ATP + Cobinamide <=> Triphosphate + Adenosyl cobinamide (R07268, EC 2.5.1.17). Catalysed by cob(I)alamin adenosyltransferase: MU439_00670.

## Modules complete in this genome
* Heme biosynthesis, archaea, siroheme => heme (M00847)
* Coenzyme F430 biosynthesis, sirohydrochlorin => coenzyme F430 (M00836)
